A KEGG organism pathway
Organism: Klebsiella michiganensis KCTC 1686 (Prokaryotes > Bacteria > Enterobacteria > Klebsiella)
The steps and any description are KEGG's general ones. This genome's genes are matched to them by orthology.

## Reaction sequence 1
(1) Chorismate <=> Isochorismate (R01717, EC 5.4.4.2). Catalysed by isochorismate synthase: KOX_13950; menaquinone-specific isochorismate synthase: KOX_26285.
(2) Isochorismate => 2-Succinyl-5-enolpyruvyl-6-hydroxy-3-cyclohexene-1-carboxylate. Isochorismate + 2-Oxoglutarate <=> 2-Succinyl-5-enolpyruvyl-6-hydroxy-3-cyclohexene-1-carboxylate + CO2 (R08165, EC 2.2.1.9). Catalysed by 2-succinyl-5-enolpyruvyl-6-hydroxy-3-cyclohexene-1-carboxylate synthase: KOX_26280.
(3) 2-Succinyl-5-enolpyruvyl-6-hydroxy-3-cyclohexene-1-carboxylate => (1R,6R)-6-Hydroxy-2-succinylcyclohexa-2,4-diene-1-carboxylate. 2-Succinyl-5-enolpyruvyl-6-hydroxy-3-cyclohexene-1-carboxylate <=> (1R,6R)-6-Hydroxy-2-succinylcyclohexa-2,4-diene-1-carboxylate + Pyruvate (R08166, EC 4.2.99.20). Catalysed by 2-succinyl-6-hydroxy-2,4-cyclohexadiene-1-carboxylate synthase: KOX_26275.
(4) (1R,6R)-6-Hydroxy-2-succinylcyclohexa-2,4-diene-1-carboxylate => 2-Succinylbenzoate. 2-Succinylbenzoate + H2O <=> (1R,6R)-6-Hydroxy-2-succinylcyclohexa-2,4-diene-1-carboxylate (R04031, EC 4.2.1.113). Catalysed by o-succinylbenzoate synthase: KOX_26265.
(5) 2-Succinylbenzoate => 2-Succinylbenzoyl-CoA. ATP + 2-Succinylbenzoate + CoA <=> AMP + Diphosphate + 2-Succinylbenzoyl-CoA (R04030, EC 6.2.1.26). Catalysed by o-succinylbenzoate---CoA ligase: KOX_26260.
(6) 2-Succinylbenzoyl-CoA <=> 1,4-Dihydroxy-2-naphthoyl-CoA. 2-Succinylbenzoyl-CoA <=> 1,4-Dihydroxy-2-naphthoyl-CoA + H2O (R07263, EC 4.1.3.36). Catalysed by naphthoate synthase: KOX_26270.
(7) 1,4-Dihydroxy-2-naphthoyl-CoA => 1,4-Dihydroxy-2-naphthoate. 1,4-Dihydroxy-2-naphthoyl-CoA + H2O <=> 1,4-Dihydroxy-2-naphthoate + CoA (R07262, EC 3.1.2.28). Catalysed by 1,4-dihydroxy-2-naphthoyl-CoA hydrolase: KOX_22835.
(8) 1,4-Dihydroxy-2-naphthoate + all-trans-Polyprenyl diphosphate => Demethylmenaquinol. all-trans-Polyprenyl diphosphate + 1,4-Dihydroxy-2-naphthoate <=> Demethylmenaquinol + Diphosphate + CO2 (R10757, EC 2.5.1.74). Catalysed by 1,4-dihydroxy-2-naphthoate polyprenyltransferase: KOX_07270.
(9) Demethylmenaquinol => Menaquinol. Demethylmenaquinol + S-Adenosyl-L-methionine <=> Menaquinol + S-Adenosyl-L-homocysteine (R09736, EC 2.1.1.163). Catalysed by demethylmenaquinone methyltransferase / 2-methoxy-6-polyprenyl-1,4-benzoquinol methylase: ubiE (KOX_07775).

## Reaction sequence 2
(1) Chorismate <=> 4-Hydroxybenzoate. 4-Hydroxybenzoate + Pyruvate <=> Chorismate (R01302, EC 4.1.3.40). Catalysed by chorismate lyase: KOX_08240.
(2) 4-Hydroxybenzoate + all-trans-Polyprenyl diphosphate => 4-Hydroxy-3-polyprenylbenzoate. all-trans-Polyprenyl diphosphate + 4-Hydroxybenzoate <=> 4-Hydroxy-3-polyprenylbenzoate + Diphosphate (R05000, EC 2.5.1.39). Catalysed by 4-hydroxybenzoate polyprenyltransferase: ubiA (KOX_08245).
(3) 4-Hydroxy-3-polyprenylbenzoate => 2-Polyprenylphenol. 2-Polyprenylphenol + CO2 <=> 4-Hydroxy-3-polyprenylbenzoate (R04985, EC 4.1.1.98). Catalysed by 4-hydroxy-3-polyprenylbenzoate decarboxylase: KOX_07815; flavin prenyltransferase: KOX_26545, KOX_02355, KOX_01005.
(4) 2-Polyprenylphenol => 2-Polyprenyl-6-hydroxyphenol. 2-Polyprenylphenol + NADPH + H+ + Oxygen <=> 2-Polyprenyl-6-hydroxyphenol + NADP+ + H2O (R08768, EC 1.14.13.240). Catalysed by 2-polyprenylphenol 6-hydroxylase: KOX_02495.
(5) 2-Polyprenyl-6-hydroxyphenol => 2-Polyprenyl-6-methoxyphenol. 2-Polyprenyl-6-hydroxyphenol + S-Adenosyl-L-methionine <=> 2-Polyprenyl-6-methoxyphenol + S-Adenosyl-L-homocysteine (R08769, EC 2.1.1.222). Catalysed by 2-polyprenyl-6-hydroxyphenyl methylase / 3-demethylubiquinone-9 3-methyltransferase: KOX_26130.
(6) 2-Polyprenyl-6-methoxyphenol => 2-Methoxy-6-all-trans-polyprenyl-1,4-benzoquinol. 2-Polyprenyl-6-methoxyphenol + Oxygen <=> 2-Methoxy-6-all-trans-polyprenyl-1,4-benzoquinol + H2O (R12658, EC 1.14.13.-). Catalysed by 2-octaprenyl-6-methoxyphenol hydroxylase: KOX_02500.
(7) 2-Methoxy-6-all-trans-polyprenyl-1,4-benzoquinol => 5-Methoxy-2-methyl-3-(all-trans-polyprenyl)benzene-1,4-diol. S-Adenosyl-L-methionine + 2-Methoxy-6-all-trans-polyprenyl-1,4-benzoquinol <=> S-Adenosyl-L-homocysteine + 5-Methoxy-2-methyl-3-(all-trans-polyprenyl)benzene-1,4-diol (R09737, EC 2.1.1.201). Catalysed by demethylmenaquinone methyltransferase / 2-methoxy-6-polyprenyl-1,4-benzoquinol methylase: ubiE.
(8) 5-Methoxy-2-methyl-3-(all-trans-polyprenyl)benzene-1,4-diol => 3-Demethylubiquinol. 5-Methoxy-2-methyl-3-(all-trans-polyprenyl)benzene-1,4-diol + Reduced acceptor + Oxygen <=> 3-Demethylubiquinol + Acceptor + H2O (R12067, EC 1.14.99.60). Catalysed by 3-demethoxyubiquinol 3-hydroxylase: ubiF (KOX_14330).
(9) 3-Demethylubiquinol => Ubiquinol. S-Adenosyl-L-methionine + 3-Demethylubiquinol <=> S-Adenosyl-L-homocysteine + Ubiquinol (R12657, EC 2.1.1.64). Catalysed by 2-polyprenyl-6-hydroxyphenyl methylase / 3-demethylubiquinone-9 3-methyltransferase: KOX_26130.

## Further reactions
Phylloquinone => Phylloquinol. Phylloquinone + NADH + H+ <=> Phylloquinol + NAD+ (R03816, EC 1.6.5.2). Catalysed by NAD(P)H dehydrogenase (quinone): KOX_08620, KOX_09820; NAD(P)H dehydrogenase (quinone): KOX_16960; NAD(P)H dehydrogenase (quinone): KOX_09020.
Links 2-Polyprenyl-3-methyl-6-methoxy-1,4-benzoquinone and 2-Polyprenyl-3-methyl-5-hydroxy-6-methoxy-1,4-benzoquinone. 2-Polyprenyl-3-methyl-6-methoxy-1,4-benzoquinone + Reduced acceptor + Oxygen <=> 2-Polyprenyl-3-methyl-5-hydroxy-6-methoxy-1,4-benzoquinone + Acceptor + H2O (R08775, EC 1.14.13.-). Catalysed by 3-demethoxyubiquinol 3-hydroxylase: ubiF.
Menaquinone => Menaquinol. Menaquinone + H+ + NADH <=> Menaquinol + NAD+ (R02964, EC 1.6.5.2). Catalysed by NAD(P)H dehydrogenase (quinone): KOX_08620, KOX_09820; NAD(P)H dehydrogenase (quinone): KOX_16960; NAD(P)H dehydrogenase (quinone): KOX_09020.
2-Polyprenyl-6-methoxyphenol + Oxygen <=> 2-Polyprenyl-6-methoxy-1,4-benzoquinone + H2O (R08773, EC 1.14.13.-). Catalysed by 2-octaprenyl-6-methoxyphenol hydroxylase: KOX_02500.
2-Polyprenyl-6-methoxy-1,4-benzoquinone + S-Adenosyl-L-methionine <=> 2-Polyprenyl-3-methyl-6-methoxy-1,4-benzoquinone + S-Adenosyl-L-homocysteine (R08774). Catalysed by demethylmenaquinone methyltransferase / 2-methoxy-6-polyprenyl-1,4-benzoquinol methylase: ubiE.

The pathway described above: Ubiquinone and other terpenoid-quinone biosynthesis - Klebsiella michiganensis KCTC 1686
KEGG pathway kox00130
Class: Metabolism > Metabolism of cofactors and vitamins

Ubiquinone (UQ), also called coenzyme Q, and plastoquinone (PQ) are electron carriers in oxidative phosphorylation and photosynthesis, respectively. The quinoid nucleus of ubiquinone is derived from the shikimate pathway; 4-hydroxybenzoate is directly formed from chorismate in bacteria, while it can be formed from either chorismate or tyrosine in yeast. The following biosynthesis of terpenoid moiety involves reactions of prenylation, decarboxylation, and three hydroxylations alternating with three methylations. The order of these reactions are somewhat different between bacteria and yeast. Phylloquinone (vitamin K1), menaquinone (vitamin K2), and tocopherol (vitamin E) are fat-soluble vitamins. Phylloquinone is a compound present in all photosynthetic plants serving as a cofactor for photosystem I-mediated electron transport. Menaquinone is an obligatory component of the electron-transfer pathway in bacteria.

## Modules complete in this genome
Menaquinone biosynthesis, chorismate (+ polyprenyl-PP) => menaquinol (M00116)
Ubiquinone biosynthesis, prokaryotes, chorismate (+ polyprenyl-PP) => ubiquinol (M00117)
Ubiquinone biosynthesis, O2-independent, prokaryotes, chorismate (+ polyprenyl-PP) => ubiquinol (M00989)
